EctoFastaAA_SEED_model (natJimenez/eukaryo_methods): Phenylalanine, tyrosine and tryptophan biosynthesis
Organism: an organism or community that the file does not name
18 reactions and 27 genes.
The model file names no subsystems; reactions are grouped by the subsystem or pathway that their identifiers have in BiGG, VMH, KEGG or MetaCyc, so a group may be only a fragment of its pathway.

reaction | equation | compartment | EC | gene rule | PMID
Chorismate pyruvatemutase | Chorismate → Prephenate | cytosol_0 | 5.4.99.5 | unknown gene | -
Phosphoenolpyruvate D erythrose 4 phosphate C 1 carboxyvinyltransferase phosphate hydrolysing 2 carboxy 2 oxoethyl forming d0 | H2O + Phosphoenolpyruvate + D-Erythrose4-phosphate → Phosphate + DAHP | stroma_0 | 2.5.1.54, 4.1.2.15 | CBN73976.1 or CBN78830.1 or CBJ33292.1 | -
2 Dehydro 3 deoxy D arabino heptonate 7 phosphate phosphate lyase cyclyzing d0 | DAHP → Phosphate + 5-Dehydroquinate | stroma_0 | 4.2.3.4 | CBN74233.1 or CBN74756.1 | -
3-Dehydroquinate hydro-lyase | 5-Dehydroquinate → H2O + 3-Dehydroshikimate | stroma_0 | 4.2.1.10 | CBJ32830.1 or CBN76602.1 or CBN76032.1 | -
Shikimate NADP plus 3 oxidoreductase d0 | NADP + Shikimate ⇌ NADPH + H+ + 3-Dehydroshikimate | stroma_0 | 1.1.1.25, 1.1.1.282 | CBJ32830.1 or CBN76602.1 or CBN76032.1 | -
ATP:shikimate 3-phosphotransferase | ATP + Shikimate → ADP + H+ + 3-phosphoshikimate | stroma_0 | 2.7.1.71 | CBJ32706.1 | -
Phosphoenolpyruvate 3 phosphoshikimate 5 O 1 carboxyvinyl transferase d0 | Phosphoenolpyruvate + 3-phosphoshikimate ⇌ Phosphate + 5-O--1-Carboxyvinyl-3-phosphoshikimate | stroma_0 | 2.5.1.19 | CBN79923.1 or CBN75744.1 or CBJ26390.1 or CBN74765.1 or CBN78624.1 | -
5 O 1 Carboxyvinyl 3 phosphoshikimate phosphate lyase chorismate forming d0 | 5-O--1-Carboxyvinyl-3-phosphoshikimate → Phosphate + Chorismate | stroma_0 | 4.2.3.5 | CBJ26800.1 or CBN80098.1 | -
Chorismate pyruvatemutase | Chorismate → Prephenate | stroma_0 | 5.4.99.5 | unknown gene | -
glutamate prephenate aminotransferase d0 | L-Glutamate + Prephenate ⇌ 2-Oxoglutarate + Pretyrosine | stroma_0 | 2.6.1.79 | CBN75546.1 or CBN74965.1 or CBJ27791.1 | -
L-Arogenate hydro-lyase (decarboxylating) | H+ + Pretyrosine → H2O + CO2 + L-Phenylalanine | stroma_0 | 4.2.1.51, 4.2.1.91 | (CBJ27203.1 or CBJ27490.1) or (CBJ27490.1 or CBJ27203.1) | -
arogenic dehydrogenase ambiguous d0 | NADP + Pretyrosine → NADPH + CO2 + L-Tyrosine | stroma_0 | 1.3.1.78, 1.3.1.79 | unknown gene | -
anthranilate synthetase d0 | L-Glutamine + Chorismate → Pyruvate + L-Glutamate + H+ + Anthranilate | stroma_0 | 4.1.3.27 | CBN76122.1 or CBN75610.1 | -
N 5 Phospho D ribosylanthranilate pyrophosphate phosphoribosyl transferase d0 | Anthranilate + PRPP → PPi + H+ + N-5-phosphoribosyl-anthranilate | stroma_0 | 2.4.2.18 | CBJ25579.1 | -
PRA isomerase d0 | N-5-phosphoribosyl-anthranilate ⇌ 1-(2-carboxyphenylamino)-1-deoxyribulose 5-phosphate | stroma_0 | 5.3.1.24 | unknown gene | -
1 2 Carboxyphenylamino 1 deoxy D ribulose 5 phosphate carboxy lyasecyclizing d0 | H+ + 1-(2-carboxyphenylamino)-1-deoxyribulose 5-phosphate → H2O + CO2 + Indoleglycerol phosphate | stroma_0 | 4.1.1.48 | unknown gene | -
tryptophan synthase alpha d0 | Indoleglycerol phosphate ⇌ Glyceraldehyde3-phosphate + indol | stroma_0 | 4.1.2.8, 4.2.1.20 | CBN77645.1 | -
L serine hydro lyase adding indole L tryptophan forming d0 | L-Serine + indol ⇌ H2O + L-Tryptophan | stroma_0 | 4.2.1.122, 4.2.1.20 | CBN77109.1 or CBN74975.1 | -